AGORA2 Escherichia coli KTE109: Transport, periplasmatic (part 3 of 5)
Organism: Escherichia coli KTE109
1137 reactions.

445. Deoxyuridine diffusion extracellular to periplasm
   Deoxyuridine [extracellular space] <=> Deoxyuridine [periplasm]

446. deoxyuridine transport in via proton symport, periplasmatic
   Deoxyuridine [periplasm] + H+ [periplasm] => Deoxyuridine [cytosol] + H+ [cytosol]

447. Dextrorphan O-Glucuronide diffusion extracellular to periplasm
   Dextrorphan O-Glucuronide [extracellular space] <=> Dextrorphan O-Glucuronide [periplasm]

448. Glucuronate transport in via proton symport Dextrorphan O-Glucuronide, periplasmatic
   Dextrorphan O-Glucuronide [periplasm] + H+ [periplasm] => Dextrorphan O-Glucuronide [cytosol] + H+ [cytosol]

449. beta-glucuronidase reaction product export Dextrorphan, periplasmatic
   Dextrorphan [cytosol] => Dextrorphan [periplasm]

450. Dextrorphan diffusion extracellular to periplasm
   Dextrorphan [extracellular space] <=> Dextrorphan [periplasm]

451. Efavirenz Glucuronide diffusion extracellular to periplasm
   Efavirenz Glucuronide [extracellular space] <=> Efavirenz Glucuronide [periplasm]

452. Glucuronate transport in via proton symport Efavirenz Glucuronide, periplasmatic
   Efavirenz Glucuronide [periplasm] + H+ [periplasm] => Efavirenz Glucuronide [cytosol] + H+ [cytosol]

453. beta-glucuronidase reaction product export Efavirenz, periplasmatic
   Efavirenz [cytosol] => Efavirenz [periplasm]

454. Efavirenz diffusion extracellular to periplasm
   Efavirenz [extracellular space] <=> Efavirenz [periplasm]

455. Eltrombopag Glucuronide (M2) diffusion extracellular to periplasm
   Eltrombopag Glucuronide (M2) [extracellular space] <=> Eltrombopag Glucuronide (M2) [periplasm]

456. Glucuronate transport in via proton symport Eltrombopag Glucuronide (M2), periplasmatic
   Eltrombopag Glucuronide (M2) [periplasm] + H+ [periplasm] => Eltrombopag Glucuronide (M2) [cytosol] + H+ [cytosol]

457. Eltrombopag M3 (Glucuronide Conjugate) diffusion extracellular to periplasm
   Eltrombopag M3 (Glucuronide Conjugate) [extracellular space] <=> Eltrombopag M3 (Glucuronide Conjugate) [periplasm]

458. Glucuronate transport in via proton symport Eltrombopag M3 (Glucuronide Conjugate), periplasmatic
   Eltrombopag M3 (Glucuronide Conjugate) [periplasm] + H+ [periplasm] => Eltrombopag M3 (Glucuronide Conjugate) [cytosol] + H+ [cytosol]

459. Eltrombopag M4 (Glucuronide Conjugate) diffusion extracellular to periplasm
   Eltrombopag M4 (Glucuronide Conjugate) [extracellular space] <=> Eltrombopag M4 (Glucuronide Conjugate) [periplasm]

460. Glucuronate transport in via proton symport Eltrombopag M4 (Glucuronide Conjugate), periplasmatic
   Eltrombopag M4 (Glucuronide Conjugate) [periplasm] + H+ [periplasm] => Eltrombopag M4 (Glucuronide Conjugate) [cytosol] + H+ [cytosol]

461. beta-glucuronidase reaction product export Eltrombopag, periplasmatic
   Eltrombopag [cytosol] => Eltrombopag [periplasm]

462. Eltrombopag diffusion extracellular to periplasm
   Eltrombopag [extracellular space] <=> Eltrombopag [periplasm]

463. 17beta-estradiol 3-glucosiduronic acid diffusion extracellular to periplasm
   17beta-estradiol 3-glucosiduronic acid [extracellular space] <=> 17beta-estradiol 3-glucosiduronic acid [periplasm]

464. Glucuronate transport in via proton symport estradiol-17-glucuronide, periplasmatic
   17beta-estradiol 3-glucosiduronic acid [periplasm] + H+ [periplasm] => 17beta-estradiol 3-glucosiduronic acid [cytosol] + H+ [cytosol]

465. beta-glucuronidase reaction product export estradiol, periplasmatic
   Estradiol c [cytosol] => Estradiol c [periplasm]

466. estradiol diffusion extracellular to periplasm
   Estradiol c [extracellular space] <=> Estradiol c [periplasm]

467. 16-Glucuronide-estriol diffusion extracellular to periplasm
   16-Glucuronide-estriol [extracellular space] <=> 16-Glucuronide-estriol [periplasm]

468. Glucuronate transport in via proton symport estriol-16-glucuronide, periplasmatic
   16-Glucuronide-estriol [periplasm] + H+ [periplasm] => 16-Glucuronide-estriol [cytosol] + H+ [cytosol]

469. beta-glucuronidase reaction product export estriol, periplasmatic
   Estriol c [cytosol] => Estriol c [periplasm]

470. estriol diffusion extracellular to periplasm
   Estriol c [extracellular space] <=> Estriol c [periplasm]

471. estrone 3-glucosiduronic acid diffusion extracellular to periplasm
   estrone 3-glucosiduronic acid [extracellular space] <=> estrone 3-glucosiduronic acid [periplasm]

472. Glucuronate transport in via proton symport Estrone-3-glucuronide, periplasmatic
   estrone 3-glucosiduronic acid [periplasm] + H+ [periplasm] => estrone 3-glucosiduronic acid [cytosol] + H+ [cytosol]

473. estrone diffusion extracellular to periplasm
   Estrone cytosol [extracellular space] <=> Estrone cytosol [periplasm]

474. beta-glucuronidase reaction product export estrone, periplasmatic
   Estrone cytosol [cytosol] => Estrone cytosol [periplasm]

475. etha[c] diffusion extracellular to periplasm
   Ethanolamine [extracellular space] <=> Ethanolamine [periplasm]

476. Ethanolamine transport in via proton symport, periplasmatic
   Ethanolamine [periplasm] + H+ [periplasm] => Ethanolamine [cytosol] + H+ [cytosol]

477. ethanesulfonate diffusion extracellular to periplasm
   ethanesulfonate [extracellular space] <=> ethanesulfonate [periplasm]

478. ethanesulfonate transport via ABC system, periplasmatic
   ATP [cytosol] + ethanesulfonate [periplasm] + H2O [cytosol] => ADP [cytosol] + ethanesulfonate [cytosol] + H+ [cytosol] + phosphate [cytosol]

479. ethanol diffusion extracellular to periplasm
   Ethanol [extracellular space] <=> Ethanol [periplasm]

480. ethanol reversible transport via proton symport, periplasmatic
   Ethanol [periplasm] + H+ [periplasm] <=> Ethanol [cytosol] + H+ [cytosol]

481. Ezetimibe Glucuronide diffusion extracellular to periplasm
   Ezetimibe Glucuronide [extracellular space] <=> Ezetimibe Glucuronide [periplasm]

482. Glucuronate transport in via proton symport Ezetimibe Glucuronide, periplasmatic
   Ezetimibe Glucuronide [periplasm] + H+ [periplasm] => Ezetimibe Glucuronide [cytosol] + H+ [cytosol]

483. beta-glucuronidase reaction product export Ezetimibe, periplasmatic
   Ezetimibe [cytosol] => Ezetimibe [periplasm]

484. Ezetimibe diffusion extracellular to periplasm
   Ezetimibe [extracellular space] <=> Ezetimibe [periplasm]

485. formaldehyde diffusion extracellular to periplasm
   formaldehyde [extracellular space] <=> formaldehyde [periplasm]

486. Free Diffusion, periplasmatic
   formaldehyde [periplasm] <=> formaldehyde [cytosol]

487. 5-Fluorocytosine diffusion extracellular to periplasm
   5-Fluorocytosine [extracellular space] <=> 5-Fluorocytosine [periplasm]

488. 5-fluorocytosine transport via Faciliated Diffusion, periplasmatic
   5-Fluorocytosine [periplasm] <=> 5-Fluorocytosine [cytosol]

489. Fe2+ diffusion extracellular to periplasm
   Fe2+ [extracellular space] <=> Fe2+ [periplasm]

490. iron (II) transport via ABC system, periplasmatic
   ATP [cytosol] + Fe2+ [periplasm] + H2O [cytosol] => ADP [cytosol] + Fe2+ [cytosol] + H+ [cytosol] + phosphate [cytosol]

491. Fe3+ diffusion extracellular to periplasm
   Fe3+ [extracellular space] <=> Fe3+ [periplasm]

492. iron (III) transport via ABC system, periplasmatic, EC 3.6.3.30
   ATP [cytosol] + Fe3+ [periplasm] + H2O [cytosol] => ADP [cytosol] + Fe3+ [cytosol] + H+ [cytosol] + phosphate [cytosol]

493. iron III transport, periplasmatic
   Fe3+ [periplasm] => Fe3+ [cytosol]

494. Ferrichrome diffusion extracellular to periplasm
   Ferrichrome [extracellular space] <=> Ferrichrome [periplasm]

495. Ferrichrome transport via ABC module, periplasmatic, EC 3.6.3.34
   ATP [cytosol] + Ferrichrome [periplasm] + H2O [cytosol] => ADP [cytosol] + Ferrichrome [cytosol] + H+ [cytosol] + phosphate [cytosol]

496. Folate secretion, periplasmatic
   Folate [cytosol] => Folate [periplasm]

497. Folate diffusion extracellular to periplasm
   Folate [extracellular space] <=> Folate [periplasm]

498. Formate diffusion extracellular to periplasm
   Formate [extracellular space] <=> Formate [periplasm]

499. formate transport via diffusion, periplasmatic
   Formate [periplasm] <=> Formate [cytosol]

500. D-Fructuronate diffusion extracellular to periplasm
   D-Fructuronate [extracellular space] <=> D-Fructuronate [periplasm]

501. D-fructuronate transport via proton symport, reversible, periplasmatic
   D-Fructuronate [periplasm] + H+ [periplasm] <=> D-Fructuronate [cytosol] + H+ [cytosol]

502. D-Fructose diffusion extracellular to periplasm
   D-Fructose [extracellular space] <=> D-Fructose [periplasm]

503. D-fructose transport via PEP:Pyr PTS, periplasmatic
   D-Fructose [periplasm] + Phosphoenolpyruvate [cytosol] => D-Fructose 1-phosphate [cytosol] + Pyruvate [cytosol]

504. L-Fucose 1-phosphate diffusion extracellular to periplasm
   L-Fucose 1-phosphate [extracellular space] <=> L-Fucose 1-phosphate [periplasm]

505. Fucose 1-phosphate transport via phosphate antiport, periplasmatic
   L-Fucose 1-phosphate [periplasm] + 2 phosphate [cytosol] <=> L-Fucose 1-phosphate [cytosol] + 2 phosphate [periplasm]

506. Fumarate diffusion extracellular to periplasm
   Fumarate [extracellular space] <=> Fumarate [periplasm]

507. Fumarate transport via proton symport (2 H), periplasmatic
   Fumarate [periplasm] + 2 H+ [periplasm] => Fumarate [cytosol] + 2 H+ [cytosol]

508. Fumarate transport via diffusion, periplasmatic
   Fumarate [cytosol] <=> Fumarate [periplasm]

509. fumarate irreversible transport via symport, periplasmatic
   Fumarate [periplasm] + H+ [periplasm] => Fumarate [cytosol] + H+ [cytosol]

510. fluvstatin-glucuronide diffusion extracellular to periplasm
   fluvstatin-glucuronide [extracellular space] <=> fluvstatin-glucuronide [periplasm]

511. Glucuronate transport in via proton symport fluvstatin-glucuronide, periplasmatic
   fluvstatin-glucuronide [periplasm] + H+ [periplasm] => fluvstatin-glucuronide [cytosol] + H+ [cytosol]

512. des-isopropyl-dihydro-fluvastatin-tetranor-glucuronide diffusion extracellular to periplasm
   des-isopropyl-dihydro-fluvastatin-tetranor-glucuronide [extracellular space] <=> des-isopropyl-dihydro-fluvastatin-tetranor-glucuronide [periplasm]

513. Glucuronate transport in via proton symport des-isopropyl-dihydro-fluvastatin-tetranor-glucuronide, periplasmatic
   des-isopropyl-dihydro-fluvastatin-tetranor-glucuronide [periplasm] + H+ [periplasm] => des-isopropyl-dihydro-fluvastatin-tetranor-glucuronide [cytosol] + H+ [cytosol]

514. beta-glucuronidase reaction product export des-isopropyl-dihydro-fluvastatin-tetranor, periplasmatic
   des-isopropyl-dihydro-fluvastatin-tetranor [cytosol] => des-isopropyl-dihydro-fluvastatin-tetranor [periplasm]

515. des-isopropyl-dihydro-fluvastatin-tetranor diffusion extracellular to periplasm
   des-isopropyl-dihydro-fluvastatin-tetranor [extracellular space] <=> des-isopropyl-dihydro-fluvastatin-tetranor [periplasm]

516. beta-glucuronidase reaction product export fluvastatin, periplasmatic
   fluvastatin [cytosol] => fluvastatin [periplasm]

517. fluvastatin diffusion extracellular to periplasm
   fluvastatin [extracellular space] <=> fluvastatin [periplasm]

518. D-Glucose 6-phosphate diffusion extracellular to periplasm
   D-Glucose 6-phosphate [extracellular space] <=> D-Glucose 6-phosphate [periplasm]

519. Glucose-6-phosphate transport via phosphate antiport, periplasmatic
   D-Glucose 6-phosphate [periplasm] + 2 phosphate [cytosol] => D-Glucose 6-phosphate [cytosol] + 2 phosphate [periplasm]

520. D-Galactonate diffusion extracellular to periplasm
   D-Galactonate [extracellular space] <=> D-Galactonate [periplasm]

521. D-galactonate transport via proton symport, reversible, periplasmatic
   D-Galactonate [periplasm] + H+ [periplasm] <=> D-Galactonate [cytosol] + H+ [cytosol]

522. D-Galactarate diffusion extracellular to periplasm
   D-Galactarate [extracellular space] <=> D-Galactarate [periplasm]

523. galactarate transport in via proton symport, periplasmatic
   D-Galactarate [periplasm] + H+ [periplasm] <=> D-Galactarate [cytosol] + H+ [cytosol]

524. galactitol diffusion extracellular to periplasm
   galactitol [extracellular space] <=> galactitol [periplasm]

525. Galactitol transport via PEP:Pyr PTS, periplasmatic
   galactitol [periplasm] + Phosphoenolpyruvate [cytosol] => Galactitol 1-phosphate [cytosol] + Pyruvate [cytosol]

526. galacturonate transport in via proton symport, periplasmatic
   D-Galacturonate [cytosol] + H+ [cytosol] <=> D-Galacturonate [periplasm] + H+ [periplasm]

527. D-Galacturonate diffusion extracellular to periplasm
   D-Galacturonate [extracellular space] <=> D-Galacturonate [periplasm]

528. D-Galactose diffusion extracellular to periplasm
   D-Galactose [extracellular space] <=> D-Galactose [periplasm]

529. D-galactose transport via ABC system, periplasmatic, EC 3.6.3.17
   ATP [cytosol] + D-Galactose [periplasm] + H2O [cytosol] => ADP [cytosol] + D-Galactose [cytosol] + H+ [cytosol] + phosphate [cytosol]

530. Galactose Transport (Uniport), periplasmatic
   D-Galactose [periplasm] <=> D-Galactose [cytosol]

531. D-Galactose Transport via Proton Symport, periplasmatic
   D-Galactose [periplasm] + 2 H+ [periplasm] => D-Galactose [cytosol] + 2 H+ [cytosol]

532. D-Glucosamine diffusion extracellular to periplasm
   D-Glucosamine [extracellular space] <=> D-Glucosamine [periplasm]

533. D-glucosamine transport via PEP:Pyr PTS, periplasmatic
   D-Glucosamine [periplasm] + Phosphoenolpyruvate [cytosol] => D-Glucosamine 6-phosphate [cytosol] + Pyruvate [cytosol]

534. gamma-butyrobetaine transport, periplasmatic
   gamma-butyrobetaine [cytosol] => gamma-butyrobetaine [periplasm]

535. Glycocholate diffusion extracellular to periplasm
   glycocholate [extracellular space] <=> glycocholate [periplasm]

536. glucuronide-conjugate of 3-methoxy-acetaminophen diffusion extracellular to periplasm
   glucuronide-conjugate of 3-methoxy-acetaminophen [extracellular space] <=> glucuronide-conjugate of 3-methoxy-acetaminophen [periplasm]

537. Glucuronate transport in via proton symport glucuronide-conjugate of 3-methoxy-acetaminophen, periplasmatic
   glucuronide-conjugate of 3-methoxy-acetaminophen [periplasm] + H+ [periplasm] => glucuronide-conjugate of 3-methoxy-acetaminophen [cytosol] + H+ [cytosol]

538. D-gluconate diffusion extracellular to periplasm
   D-gluconate [extracellular space] <=> D-gluconate [periplasm]

539. D-gluconate transport via proton symport, reversible, periplasmatic
   D-gluconate [periplasm] + H+ [periplasm] <=> D-gluconate [cytosol] + H+ [cytosol]

540. D-glucarate(2-) diffusion extracellular to periplasm
   D-glucarate(2-) [extracellular space] <=> D-glucarate(2-) [periplasm]

541. glucarate transport in via proton symport, periplasmatic
   D-glucarate(2-) [periplasm] + H+ [periplasm] <=> D-glucarate(2-) [cytosol] + H+ [cytosol]

542. D-glucuronate diffusion extracellular to periplasm
   D-glucuronate [extracellular space] <=> D-glucuronate [periplasm]

543. glucuronate transport in via proton symport, periplasmatic
   D-glucuronate [periplasm] + H+ [periplasm] <=> D-glucuronate [cytosol] + H+ [cytosol]

544. D-glucose diffusion extracellular to periplasm
   D-glucose [extracellular space] <=> D-glucose [periplasm]

545. D-glucose transport via ABC system, periplasmatic, EC 3.6.3.17
   ATP [cytosol] + D-glucose [periplasm] + H2O [cytosol] => ADP [cytosol] + D-glucose [cytosol] + H+ [cytosol] + phosphate [cytosol]

546. D-glucose transport via PEP:Pyr PTS, periplasmatic
   D-glucose [periplasm] + Phosphoenolpyruvate [cytosol] => D-Glucose 6-phosphate [cytosol] + Pyruvate [cytosol]

547. D-glucose transport in via proton symport, periplasmatic
   D-glucose [periplasm] + H+ [periplasm] => D-glucose [cytosol] + H+ [cytosol]

548. L-glutamine diffusion extracellular to periplasm
   L-glutamine [extracellular space] <=> L-glutamine [periplasm]

549. L-glutamine transport via ABC system, periplasmatic, EC 3.6.3.21
   ATP [cytosol] + L-glutamine [periplasm] + H2O [cytosol] => ADP [cytosol] + L-glutamine [cytosol] + H+ [cytosol] + phosphate [cytosol]

550. L-glutamine reversible transport via proton symport, periplasmatic
   L-glutamine [periplasm] + H+ [periplasm] <=> L-glutamine [cytosol] + H+ [cytosol]

551. Galantamine Glucuronide diffusion extracellular to periplasm
   Galantamine Glucuronide [extracellular space] <=> Galantamine Glucuronide [periplasm]

552. Glucuronate transport in via proton symport Galantamine Glucuronide, periplasmatic
   Galantamine Glucuronide [periplasm] + H+ [periplasm] => Galantamine Glucuronide [cytosol] + H+ [cytosol]

553. beta-glucuronidase reaction product export Galantamine, periplasmatic
   Galantamine [cytosol] => Galantamine [periplasm]

554. Galantamine diffusion extracellular to periplasm
   Galantamine [extracellular space] <=> Galantamine [periplasm]

555. L-glutamate diffusion extracellular to periplasm
   L-glutamate [extracellular space] <=> L-glutamate [periplasm]

556. L-glutamate transport via ABC system, periplasmatic, EC 3.6.3.21
   ATP [cytosol] + L-glutamate [periplasm] + H2O [cytosol] => ADP [cytosol] + L-glutamate [cytosol] + H+ [cytosol] + phosphate [cytosol]

557. L-glutamate transport in via proton symport, periplasmatic
   L-glutamate [periplasm] + H+ [periplasm] => L-glutamate [cytosol] + H+ [cytosol]

558. Major Facilitator (Mfs) Tcdb:2.A.18.6.3, periplasmatic
   L-glutamate [periplasm] + Sodium [periplasm] => L-glutamate [cytosol] + Sodium [cytosol]

559. Glycyl-L-asparagine diffusion extracellular to periplasm
   Glycyl-L-asparagine [extracellular space] <=> Glycyl-L-asparagine [periplasm]

560. Glycyl-L-asparagine transport via ABC system, periplasmatic
   ATP [cytosol] + Glycyl-L-asparagine [periplasm] + H2O [cytosol] => ADP [cytosol] + Glycyl-L-asparagine [cytosol] + H+ [cytosol] + phosphate [cytosol]

561. Glycyl-L-aspartate diffusion extracellular to periplasm
   Glycyl-L-aspartate [extracellular space] <=> Glycyl-L-aspartate [periplasm]

562. Glycyl-L-aspartate transport via ABC system, periplasmatic
   ATP [cytosol] + Glycyl-L-aspartate [periplasm] + H2O [cytosol] => ADP [cytosol] + Glycyl-L-aspartate [cytosol] + H+ [cytosol] + phosphate [cytosol]

563. glycine betaine diffusion extracellular to periplasm
   glycine betaine [extracellular space] <=> glycine betaine [periplasm]

564. Glycine betaine transport via ABC system, periplasmatic
   ATP [cytosol] + glycine betaine [periplasm] + H2O [cytosol] => ADP [cytosol] + glycine betaine [cytosol] + H+ [cytosol] + phosphate [cytosol]

565. Glycine betaine transport via proton symport, reversible, periplasmatic
   glycine betaine [periplasm] + H+ [periplasm] <=> glycine betaine [cytosol] + H+ [cytosol]

566. Glycerol 3-phosphate diffusion extracellular to periplasm
   Glycerol 3-phosphate [extracellular space] <=> Glycerol 3-phosphate [periplasm]

567. sn-Glycerol 3-phosphate transport via ABC system, periplasmatic, EC 3.6.3.20
   ATP [cytosol] + Glycerol 3-phosphate [periplasm] + H2O [cytosol] => ADP [cytosol] + Glycerol 3-phosphate [cytosol] + H+ [cytosol] + phosphate [cytosol]

568. glycerol-3-phosphate transport in via proton symport irreversible, periplasmatic
   Glycerol 3-phosphate [periplasm] + H+ [periplasm] => Glycerol 3-phosphate [cytosol] + H+ [cytosol]

569. glycolate diffusion extracellular to periplasm
   glycolate [extracellular space] <=> glycolate [periplasm]

570. glycolate transport via proton symport, reversible, periplasmatic
   glycolate [periplasm] + H+ [periplasm] <=> glycolate [cytosol] + H+ [cytosol]

571. Gly-Cys diffusion extracellular to periplasm
   Gly-Cys [extracellular space] <=> Gly-Cys [periplasm]

572. Gly-Cys ABC transporter, periplasmatic
   ATP [cytosol] + Gly-Cys [periplasm] + H2O [cytosol] => ADP [cytosol] + Gly-Cys [cytosol] + H+ [cytosol] + phosphate [cytosol]

573. Glycerol diffusion extracellular to periplasm
   Glycerol [extracellular space] <=> Glycerol [periplasm]

574. Glycerol Transport via Channel, periplasmatic
   Glycerol [cytosol] <=> Glycerol [periplasm]

575. Glycyl-L-glutamine diffusion extracellular to periplasm
   Glycyl-L-glutamine [extracellular space] <=> Glycyl-L-glutamine [periplasm]

576. Glycyl-L-glutamine transport via ABC system, periplasmatic
   ATP [cytosol] + Glycyl-L-glutamine [periplasm] + H2O [cytosol] => ADP [cytosol] + Glycyl-L-glutamine [cytosol] + H+ [cytosol] + phosphate [cytosol]

577. Glycyl-L-glutamate diffusion extracellular to periplasm
   Glycyl-L-glutamate [extracellular space] <=> Glycyl-L-glutamate [periplasm]

578. Glycyl-L-glutamate transport via ABC system, periplasmatic
   ATP [cytosol] + Glycyl-L-glutamate [periplasm] + H2O [cytosol] => ADP [cytosol] + Glycyl-L-glutamate [cytosol] + H+ [cytosol] + phosphate [cytosol]

579. Glycylleucine diffusion extracellular to periplasm
   Glycylleucine [extracellular space] <=> Glycylleucine [periplasm]

580. Transport of Glycylleucine by the Apical Pept1 Amino Acid Transporters, periplasmatic
   Glycylleucine [periplasm] + H+ [periplasm] => Glycylleucine [cytosol] + H+ [cytosol]

581. Glycyl-L-methionine diffusion extracellular to periplasm
   Glycyl-L-methionine [extracellular space] <=> Glycyl-L-methionine [periplasm]

582. Glycyl-L-methionine transport via ABC system, periplasmatic
   ATP [cytosol] + Glycyl-L-methionine [periplasm] + H2O [cytosol] => ADP [cytosol] + Glycyl-L-methionine [cytosol] + H+ [cytosol] + phosphate [cytosol]

583. Glycylphenylalanine diffusion extracellular to periplasm
   Glycylphenylalanine [extracellular space] <=> Glycylphenylalanine [periplasm]

584. Glycyl-L-phenylalanine transport via ABC system, periplasmatic
   ATP [cytosol] + Glycylphenylalanine [periplasm] + H2O [cytosol] => ADP [cytosol] + Glycylphenylalanine [cytosol] + H+ [cytosol] + phosphate [cytosol]

585. Glycylproline diffusion extracellular to periplasm
   Glycylproline [extracellular space] <=> Glycylproline [periplasm]

586. Glycyl-L-proline transport via ABC system, periplasmatic
   ATP [cytosol] + Glycylproline [periplasm] + H2O [cytosol] => ADP [cytosol] + Glycylproline [cytosol] + H+ [cytosol] + phosphate [cytosol]

587. Glycyl-L-tyrosine diffusion extracellular to periplasm
   Glycyl-L-tyrosine [extracellular space] <=> Glycyl-L-tyrosine [periplasm]

588. Glycyl-L-tyrosine transport via ABC system, periplasmatic
   ATP [cytosol] + Glycyl-L-tyrosine [periplasm] + H2O [cytosol] => ADP [cytosol] + Glycyl-L-tyrosine [cytosol] + H+ [cytosol] + phosphate [cytosol]

589. Glycine diffusion extracellular to periplasm
   Glycine [extracellular space] <=> Glycine [periplasm]

590. Glycine Reversible Transport via Proton Symport, periplasmatic
   Glycine [periplasm] + H+ [periplasm] <=> Glycine [cytosol] + H+ [cytosol]

591. Gemfibrozil 1-O-Beta-Glucuronide diffusion extracellular to periplasm
   Gemfibrozil 1-O-Beta-Glucuronide [extracellular space] <=> Gemfibrozil 1-O-Beta-Glucuronide [periplasm]

592. Glucuronate transport in via proton symport Gemfibrozil 1-O-Beta-Glucuronide, periplasmatic
   Gemfibrozil 1-O-Beta-Glucuronide [periplasm] + H+ [periplasm] => Gemfibrozil 1-O-Beta-Glucuronide [cytosol] + H+ [cytosol]

593. M3 Glucuronide diffusion extracellular to periplasm
   M3 Glucuronide [extracellular space] <=> M3 Glucuronide [periplasm]

594. Glucuronate transport in via proton symport M3 Glucuronide, periplasmatic
   M3 Glucuronide [periplasm] + H+ [periplasm] => M3 Glucuronide [cytosol] + H+ [cytosol]

595. beta-glucuronidase reaction product export Gemfibrozil M3 (Benzoic Acid Metabolite), periplasmatic
   Gemfibrozil M3 (Benzoic Acid Metabolite) [cytosol] => Gemfibrozil M3 (Benzoic Acid Metabolite) [periplasm]

596. Gemfibrozil M3 (Benzoic Acid Metabolite) diffusion extracellular to periplasm
   Gemfibrozil M3 (Benzoic Acid Metabolite) [extracellular space] <=> Gemfibrozil M3 (Benzoic Acid Metabolite) [periplasm]

597. M2 Glucuronide diffusion extracellular to periplasm
   M2 Glucuronide [extracellular space] <=> M2 Glucuronide [periplasm]

598. Glucuronate transport in via proton symport M2 Glucuronide, periplasmatic
   M2 Glucuronide [periplasm] + H+ [periplasm] => M2 Glucuronide [cytosol] + H+ [cytosol]

599. beta-glucuronidase reaction product export Gemfibrozil M2 (Benzyl Alcohol Metabolite), periplasmatic
   Gemfibrozil M2 (Benzyl Alcohol Metabolite) [cytosol] => Gemfibrozil M2 (Benzyl Alcohol Metabolite) [periplasm]

600. Gemfibrozil M2 (Benzyl Alcohol Metabolite) diffusion extracellular to periplasm
   Gemfibrozil M2 (Benzyl Alcohol Metabolite) [extracellular space] <=> Gemfibrozil M2 (Benzyl Alcohol Metabolite) [periplasm]

601. M1 Glucuronide diffusion extracellular to periplasm
   M1 Glucuronide [extracellular space] <=> M1 Glucuronide [periplasm]

602. Glucuronate transport in via proton symport M1 Glucuronide, periplasmatic
   M1 Glucuronide [periplasm] + H+ [periplasm] => M1 Glucuronide [cytosol] + H+ [cytosol]

603. beta-glucuronidase reaction product export Gemfibrozil M1 (4-Ring Hydroxylated Metabolite), periplasmatic
   Gemfibrozil M1 (4-Ring Hydroxylated Metabolite) [cytosol] => Gemfibrozil M1 (4-Ring Hydroxylated Metabolite) [periplasm]

604. Gemfibrozil M1 (4-Ring Hydroxylated Metabolite) diffusion extracellular to periplasm
   Gemfibrozil M1 (4-Ring Hydroxylated Metabolite) [extracellular space] <=> Gemfibrozil M1 (4-Ring Hydroxylated Metabolite) [periplasm]

605. beta-glucuronidase reaction product export Gemfibrozil, periplasmatic
   Gemfibrozil [cytosol] => Gemfibrozil [periplasm]

606. Gemfibrozil diffusion extracellular to periplasm
   Gemfibrozil [extracellular space] <=> Gemfibrozil [periplasm]

607. Guanosine diffusion extracellular to periplasm
   Guanosine [extracellular space] <=> Guanosine [periplasm]

608. Guanosine Transport in via Proton Symport Reversible, periplasmatic
   Guanosine [periplasm] + H+ [periplasm] <=> Guanosine [cytosol] + H+ [cytosol]

609. glucuronide-thiomethyl-acetaminophen conjugate diffusion extracellular to periplasm
   glucuronide-thiomethyl-acetaminophen conjugate [extracellular space] <=> glucuronide-thiomethyl-acetaminophen conjugate [periplasm]

610. Glucuronate transport in via proton symport glucuronide-thiomethyl-acetaminophen conjugate, periplasmatic
   glucuronide-thiomethyl-acetaminophen conjugate [periplasm] + H+ [periplasm] => glucuronide-thiomethyl-acetaminophen conjugate [cytosol] + H+ [cytosol]

611. Water diffusion extracellular to periplasm
   H2O [extracellular space] <=> H2O [periplasm]

612. H2O Transport via Diffusion, periplasmatic
   H2O [periplasm] <=> H2O [cytosol]

613. hydrogen transport, periplasmatic
   Hydrogen [cytosol] <=> Hydrogen [periplasm]

614. Hydrogen diffusion extracellular to periplasm
   Hydrogen [extracellular space] <=> Hydrogen [periplasm]

615. Hexadecanoate (n-C16:0) diffusion extracellular to periplasm
   Hexadecanoate (n-C16:0) [extracellular space] <=> Hexadecanoate (n-C16:0) [periplasm]

616. Hexadecanoate transport via proton symport, periplasmatic
   H+ [periplasm] + Hexadecanoate (n-C16:0) [periplasm] => H+ [cytosol] + Hexadecanoate (n-C16:0) [cytosol]

617. hexanesulfonate diffusion extracellular to periplasm
   hexanesulfonate [extracellular space] <=> hexanesulfonate [periplasm]

618. hexanesulfonate transport via ABC system, periplasmatic
   ATP [cytosol] + H2O [cytosol] + hexanesulfonate [periplasm] => ADP [cytosol] + H+ [cytosol] + hexanesulfonate [cytosol] + phosphate [cytosol]

619. Mercury (Hg+2) ABC transporter, periplasmatic
   ATP [cytosol] + H2O [cytosol] + Hg2+ [cytosol] => ADP [cytosol] + H+ [cytosol] + Hg2+ [periplasm] + phosphate [cytosol]

620. Hg2+ diffusion extracellular to periplasm
   Hg2+ [extracellular space] <=> Hg2+ [periplasm]

621. L-histidine diffusion extracellular to periplasm
   L-histidine [extracellular space] <=> L-histidine [periplasm]

622. Transport of L-Histidine by Y+ Transporter, periplasmatic
   L-histidine [cytosol] <=> L-histidine [periplasm]

623. L-histidine transport via ABC system, periplasmatic, EC 3.6.3.21
   ATP [cytosol] + H2O [cytosol] + L-histidine [periplasm] => ADP [cytosol] + H+ [cytosol] + L-histidine [cytosol] + phosphate [cytosol]

624. L histidine transport in via proton symport, periplasmatic
   H+ [periplasm] + L-histidine [periplasm] => H+ [cytosol] + L-histidine [cytosol]

625. Hesperetin 3,7-Diglucuronide diffusion extracellular to periplasm
   Hesperetin 3,7-Diglucuronide [extracellular space] <=> Hesperetin 3,7-Diglucuronide [periplasm]

626. Glucuronate transport in via proton symport Hesperetin 3 7-Diglucuronide, periplasmatic
   H+ [periplasm] + Hesperetin 3,7-Diglucuronide [periplasm] => H+ [cytosol] + Hesperetin 3,7-Diglucuronide [cytosol]

627. Hesperetin 3-O-Glucuronide 7-Sulfate diffusion extracellular to periplasm
   Hesperetin 3-O-Glucuronide 7-Sulfate [extracellular space] <=> Hesperetin 3-O-Glucuronide 7-Sulfate [periplasm]

628. Glucuronate transport in via proton symport Hesperetin 3-O-Glucuronide 7-Sulfate, periplasmatic
   H+ [periplasm] + Hesperetin 3-O-Glucuronide 7-Sulfate [periplasm] => H+ [cytosol] + Hesperetin 3-O-Glucuronide 7-Sulfate [cytosol]

629. Hesperetin 3-O-Glucuronide (Aglycone Of Hesperidin) diffusion extracellular to periplasm
   Hesperetin 3-O-Glucuronide (Aglycone Of Hesperidin) [extracellular space] <=> Hesperetin 3-O-Glucuronide (Aglycone Of Hesperidin) [periplasm]

630. Glucuronate transport in via proton symport Hesperetin 3-O-Glucuronide (Aglycone Of Hesperidin), periplasmatic
   H+ [periplasm] + Hesperetin 3-O-Glucuronide (Aglycone Of Hesperidin) [periplasm] => H+ [cytosol] + Hesperetin 3-O-Glucuronide (Aglycone Of Hesperidin) [cytosol]

631. beta-glucuronidase reaction product export Hesperetin 3-O-Glucuronide (Aglycone Of Hesperidin), periplasmatic
   Hesperetin 3-O-Glucuronide (Aglycone Of Hesperidin) [cytosol] => Hesperetin 3-O-Glucuronide (Aglycone Of Hesperidin) [periplasm]

632. beta-glucuronidase reaction product export Hesperetin 3-O-Sulfate, periplasmatic
   Hesperetin 3-O-Sulfate [cytosol] => Hesperetin 3-O-Sulfate [periplasm]

633. Hesperetin 3-O-Sulfate diffusion extracellular to periplasm
   Hesperetin 3-O-Sulfate [extracellular space] <=> Hesperetin 3-O-Sulfate [periplasm]

634. Hesperetin 7-O-Glucuronide 3-Sulfate diffusion extracellular to periplasm
   Hesperetin 7-O-Glucuronide 3-Sulfate [extracellular space] <=> Hesperetin 7-O-Glucuronide 3-Sulfate [periplasm]

635. Glucuronate transport in via proton symport Hesperetin 7-O-Glucuronide 3-Sulfate, periplasmatic
   H+ [periplasm] + Hesperetin 7-O-Glucuronide 3-Sulfate [periplasm] => H+ [cytosol] + Hesperetin 7-O-Glucuronide 3-Sulfate [cytosol]

636. Hesperetin 7-O-Glucuronide (Aglycone Of Hesperidin) diffusion extracellular to periplasm
   Hesperetin 7-O-Glucuronide (Aglycone Of Hesperidin) [extracellular space] <=> Hesperetin 7-O-Glucuronide (Aglycone Of Hesperidin) [periplasm]

637. Glucuronate transport in via proton symport Hesperetin 7-O-Glucuronide (Aglycone Of Hesperidin), periplasmatic
   H+ [periplasm] + Hesperetin 7-O-Glucuronide (Aglycone Of Hesperidin) [periplasm] => H+ [cytosol] + Hesperetin 7-O-Glucuronide (Aglycone Of Hesperidin) [cytosol]

638. beta-glucuronidase reaction product export Hesperetin 7-O-Glucuronide (Aglycone Of Hesperidin), periplasmatic
   Hesperetin 7-O-Glucuronide (Aglycone Of Hesperidin) [cytosol] => Hesperetin 7-O-Glucuronide (Aglycone Of Hesperidin) [periplasm]

639. beta-glucuronidase reaction product export Hesperetin 7-O-Sulfate, periplasmatic
   Hesperetin 7-O-Sulfate [cytosol] => Hesperetin 7-O-Sulfate [periplasm]

640. Hesperetin 7-O-Sulfate diffusion extracellular to periplasm
   Hesperetin 7-O-Sulfate [extracellular space] <=> Hesperetin 7-O-Sulfate [periplasm]

641. beta-glucuronidase reaction product export Hesperetin, periplasmatic
   Hesperetin [cytosol] => Hesperetin [periplasm]

642. Hesperetin diffusion extracellular to periplasm
   Hesperetin [extracellular space] <=> Hesperetin [periplasm]

643. Hypoxanthine diffusion extracellular to periplasm
   Hypoxanthine [extracellular space] <=> Hypoxanthine [periplasm]

644. Hypoxanthine transport irreversible, periplasmatic
   Hypoxanthine [periplasm] => Hypoxanthine [cytosol]

645. proton diffusion extracellular to periplasm
   H+ [extracellular space] <=> H+ [periplasm]

646. ibuprofen acyl glucuronide diffusion extracellular to periplasm
   ibuprofen acyl glucuronide [extracellular space] <=> ibuprofen acyl glucuronide [periplasm]

647. Glucuronate transport in via proton symport ibuprofen acyl glucuronide, periplasmatic
   H+ [periplasm] + ibuprofen acyl glucuronide [periplasm] => H+ [cytosol] + ibuprofen acyl glucuronide [cytosol]

648. beta-glucuronidase reaction product export ibuprofen-S, periplasmatic
   ibuprofen-S [cytosol] => ibuprofen-S [periplasm]

649. ibuprofen-S diffusion extracellular to periplasm
   ibuprofen-S [extracellular space] <=> ibuprofen-S [periplasm]

650. L-Idonate diffusion extracellular to periplasm
   L-Idonate [extracellular space] <=> L-Idonate [periplasm]

651. L-idonate transport via proton symport, reversible, periplasmatic, EC 3.6.3
   H+ [periplasm] + L-Idonate [periplasm] <=> H+ [cytosol] + L-Idonate [cytosol]

652. L-isoleucine diffusion extracellular to periplasm
   L-isoleucine [extracellular space] <=> L-isoleucine [periplasm]

653. L-isoleucine transport via ABC system, periplasmatic
   ATP [cytosol] + H2O [cytosol] + L-isoleucine [periplasm] => ADP [cytosol] + H+ [cytosol] + L-isoleucine [cytosol] + phosphate [cytosol]

654. L-isoleucine reversible transport via proton symport, periplasmatic
   H+ [periplasm] + L-isoleucine [periplasm] <=> H+ [cytosol] + L-isoleucine [cytosol]

655. Indomethacin Glucuronide diffusion extracellular to periplasm
   Indomethacin Glucuronide [extracellular space] <=> Indomethacin Glucuronide [periplasm]

656. Glucuronate transport in via proton symport Indomethacin Glucuronide, periplasmatic
   H+ [periplasm] + Indomethacin Glucuronide [periplasm] => H+ [cytosol] + Indomethacin Glucuronide [cytosol]

657. beta-glucuronidase reaction product export Indomethacin, periplasmatic
   Indomethacin [cytosol] => Indomethacin [periplasm]

658. Indomethacin diffusion extracellular to periplasm
   Indomethacin [extracellular space] <=> Indomethacin [periplasm]

659. indole-3-acetate diffusion extracellular to periplasm
   indole-3-acetate [extracellular space] <=> indole-3-acetate [periplasm]

660. Indole-3-acetate transport in via proton symport reversible, periplasmatic
   H+ [periplasm] + indole-3-acetate [periplasm] <=> H+ [cytosol] + indole-3-acetate [cytosol]

661. Indole diffusion extracellular to periplasm
   Indole [extracellular space] <=> Indole [periplasm]

662. Indole transport via proton symport, reversible, periplasmatic
   H+ [periplasm] + Indole [periplasm] <=> H+ [cytosol] + Indole [cytosol]

663. Inosine diffusion extracellular to periplasm
   Inosine [extracellular space] <=> Inosine [periplasm]

664. Inosine Transport in via Proton Symport, Reversible, periplasmatic
   H+ [periplasm] + Inosine [periplasm] <=> H+ [cytosol] + Inosine [cytosol]

665. Indanyl Glucuronide M1 diffusion extracellular to periplasm
   Indanyl Glucuronide M1 [extracellular space] <=> Indanyl Glucuronide M1 [periplasm]

666. Glucuronate transport in via proton symport Indanyl Glucuronide M1, periplasmatic
   H+ [periplasm] + Indanyl Glucuronide M1 [periplasm] => H+ [cytosol] + Indanyl Glucuronide M1 [cytosol]

667. beta-glucuronidase reaction product export Indinavir, periplasmatic
   Indinavir [cytosol] => Indinavir [periplasm]

668. Indinavir diffusion extracellular to periplasm
   Indinavir [extracellular space] <=> Indinavir [periplasm]

669. Isethionic acid diffusion extracellular to periplasm
   Isethionic acid [extracellular space] <=> Isethionic acid [periplasm]

670. isethionate transport via ABC system, periplasmatic
   ATP [cytosol] + H2O [cytosol] + Isethionic acid [periplasm] => ADP [cytosol] + H+ [cytosol] + Isethionic acid [cytosol] + phosphate [cytosol]

671. Isoniazid diffusion extracellular to periplasm
   Isoniazid [extracellular space] <=> Isoniazid [periplasm]

672. Isoniazid permease, periplasmatic
   Isoniazid [periplasm] <=> Isoniazid [cytosol]

673. Isosorbide 5-Mononitrate 2-Beta-D-Glucuronide diffusion extracellular to periplasm
   Isosorbide 5-Mononitrate 2-Beta-D-Glucuronide [extracellular space] <=> Isosorbide 5-Mononitrate 2-Beta-D-Glucuronide [periplasm]

674. Glucuronate transport in via proton symport Isosorbide 5-Mononitrate 2-Beta-D-Glucuronide, periplasmatic
   H+ [periplasm] + Isosorbide 5-Mononitrate 2-Beta-D-Glucuronide [periplasm] => H+ [cytosol] + Isosorbide 5-Mononitrate 2-Beta-D-Glucuronide [cytosol]

675. beta-glucuronidase reaction product export Isosorbide 5-Mononitrate, periplasmatic
   Isosorbide 5-Mononitrate [cytosol] => Isosorbide 5-Mononitrate [periplasm]

676. Isosorbide 5-Mononitrate  diffusion extracellular to periplasm
   Isosorbide 5-Mononitrate [extracellular space] <=> Isosorbide 5-Mononitrate [periplasm]

677. Ketoprofen Glucuronide diffusion extracellular to periplasm
   Ketoprofen Glucuronide [extracellular space] <=> Ketoprofen Glucuronide [periplasm]

678. Glucuronate transport in via proton symport Ketoprofen Glucuronide, periplasmatic
   H+ [periplasm] + Ketoprofen Glucuronide [periplasm] => H+ [cytosol] + Ketoprofen Glucuronide [cytosol]